D-Glutamine and D-glutamate metabolism in Coxiella burnetii (strain RSA 331 / Henzerling II)
Subsystem of Path2Models BMID000000140478, a genome-scale metabolic model of Coxiella burnetii (strain RSA 331 / Henzerling II). It holds 6 reactions and 14 genes.
The model assigns no subsystems; reactions are grouped by the KEGG pathway of their KEGG reaction, so a group may be only a fragment of its pathway. Arrows are two-way because the pipeline did not curate directions.

- H(+) + ADP + phosphate + UDP-N-acetylmuramoyl-L-alanyl-D-glutamate(4-) <=> UDP-N-acetylmuramoyl-L-alaninate(3-) + ATP + D-glutamate in the intracellular. UDP-N-acetylmuramoyl-L-alanine:D-glutamate ligase(ADP-forming) (EC 6.3.2.9), encoded by COXBURSA331_A0221 or MetaCyc_GI0X_221_MONOMER.
- L-glutamate <=> D-glutamate in the intracellular. glutamate racemase (EC 5.1.1.3), encoded by COXBURSA331_A0404 or MetaCyc_GI0X_409_MONOMER.
- H(+) + UDP-N-acetylmuramoyl-L-alaninate(3-) + ADP + phosphate <=> ATP + L-alanine zwitterion + UDP-N-acetyl-alpha-D-muramate in the intracellular. UDP-N-acetylmuramate:L-alanine ligase (ADP-forming) (EC 6.3.2.8), encoded by COXBURSA331_A0225 or MetaCyc_GI0X_226_MONOMER.
- H2O + L-glutamine zwitterion <=> NH4(+) + L-glutamate in the intracellular. L-Glutamine amidohydrolase (EC 1.4.1.13, 1.4.7.1, 3.5.1.2, 3.5.1.38, 4.3.3.6, 6.3.5.4, 6.3.5.5), encoded by COXBURSA331_A0614 or MetaCyc_GI0X_1116_MONOMER or MetaCyc_GI0X_1125_MONOMER or MetaCyc_GI0X_1435_MONOMER or MetaCyc_GI0X_1436_MONOMER.
- H2O + NAD(+) + L-glutamate <=> H(+) + NADH(2-) + NH4(+) + 2-oxoglutarate in the intracellular. L-glutamate:NAD+ oxidoreductase (deaminating) (EC 1.4.1.2, 1.4.1.3, 1.4.1.4), encoded by COXBURSA331_A1371 or COXBURSA331_A0630 or MetaCyc_GI0X_1376_MONOMER.
- H2O + NADP(+) + L-glutamate <=> H(+) + NH4(+) + 2-oxoglutarate + NADPH in the intracellular. L-Glutamate:NADP+ oxidoreductase (deaminating) (EC 1.4.1.13, 1.4.1.2, 1.4.1.3, 1.4.1.4), encoded by COXBURSA331_A0630 or COXBURSA331_A1371.

Genes: COXBURSA331_A1371, COXBURSA331_A0630, MetaCyc_GI0X_1376_MONOMER, COXBURSA331_A0225, MetaCyc_GI0X_226_MONOMER, COXBURSA331_A0221, MetaCyc_GI0X_221_MONOMER, COXBURSA331_A0404, MetaCyc_GI0X_409_MONOMER, COXBURSA331_A0614, MetaCyc_GI0X_1116_MONOMER, MetaCyc_GI0X_1125_MONOMER, MetaCyc_GI0X_1435_MONOMER, MetaCyc_GI0X_1436_MONOMER